Cardiolipin Biosynthesis CL(10:0/18:1(11Z)/18:1(11Z)/24:0) (SMP0004900, PW005698)

Organism: Saccharomyces cerevisiae
Category: Metabolite Pathway / Metabolic

Reactions and transport
1. Hydrogen Ion + Glycerone phosphate + NADPH => NADP + Glycerol 3-phosphate
2. (2E)-Hexadecenoyl-CoA + Glycerol 3-phosphate => Coenzyme A + 1-palmitoylglycerol 3-phosphate; catalysed by Glycerol-3-phosphate O-acyltransferase (GPT2, SCT1)
3. Palmityl-CoA + 1-palmitoylglycerol 3-phosphate => Coenzyme A + PA(10:0/18:1(11Z)); catalysed by oleoyl-CoA: lysophosphatidate acyltransferase (LOA1, ALE1, TGL4, SLC1, TGL5)
4. Transport: PA(10:0/18:1(11Z)) [Mitochondrial Outer Membrane] => PA(10:0/18:1(11Z)) [Inner Membrane]; transporter: Ups1/Mdm35p heterodimer (UPS1, MDM35)
5. Transport: PA(10:0/18:1(11Z)) [Endoplasmic Reticulum] => PA(10:0/18:1(11Z)) [Mitochondrial Outer Membrane]; transporter: ERMES COMPLEX (MMM1, MDM12, MDM10, MDM34)
6. Cytidine triphosphate + Hydrogen Ion + PA(10:0/18:1(11Z)) => Pyrophosphate + CDP-DG(10:0/18:1(11Z)); catalysed by Phosphatidate cytidylyltransferase (CDS1, TAM41); EC 2.7.7.41
7. CDP-DG(10:0/18:1(11Z)) + Glycerol 3-phosphate => Cytidine monophosphate + PGP(16:0/16:0) + Hydrogen Ion; catalysed by CDP-diacylglycerol--glycerol-3-phosphate 3-phosphatidyltransferase (PGS1); EC 2.7.8.5
8. Water + PGP(16:0/16:0) => PG(16:0/16:0) + Phosphate; catalysed by Phosphatidylglycerophosphatase GEP4, mitochondrial (GEP4); EC 3.1.3.27
9. CDP-DG(18:1(11Z)/24:0) + PG(16:0/16:0) => Cytidine monophosphate + Hydrogen Ion + CL(10:0/18:1(11Z)/18:1(11Z)/24:0); catalysed by Cardiolipin synthase (CMP-forming) (CRD1); EC 2.7.8.41
10. CL(10:0/18:1(11Z)/18:1(11Z)/24:0) => CL(10:0/18:1(11Z)/18:1(11Z)/24:0) (the change is not specified)
11. CL(10:0/18:1(11Z)/18:1(11Z)/24:0) => 1-MLCL(0:0/16:0/16:0/16:0); catalysed by lipase Cldp1 (CENPK1137D_3078)
12. 1-MLCL(0:0/16:0/16:0/16:0) => 2-MLCL(16:0/16:0/16:0/0:0)
13. 2-MLCL(16:0/16:0/16:0/0:0) => 2-MLCL(16:0/16:0/16:0/0:0) (the change is not specified)
14. 2-MLCL(16:0/16:0/16:0/0:0) => CL(10:0/18:1(11Z)/18:1(11Z)/24:0); catalysed by transacylase Taz1p (CENPK1137D_1833)

Proteins
Glycerol-3-phosphate O-acyltransferase 2 (GPT2, P36148); Glycerol-3-phosphate O-acyltransferase 1 (SCT1, P32784); acyl-CoA:lyso-phospholipid acyltransferase (ALE1, Q08548); Probable 1-acyl-sn-glycerol-3-phosphate acyltransferase (SLC1, P33333); Lipase 4 (TGL4, P36165); Lysophosphatidic acid:oleoyl-CoA acyltransferase 1 (LOA1, Q06508); Lipase 5 (TGL5, Q12043); CDP-diacylglycerol--glycerol-3-phosphate 3-phosphatidyltransferase (PGS1, P25578); Phosphatidate cytidylyltransferase, mitochondrial (TAM41, P53230); Phosphatidylglycerophosphatase GEP4, mitochondrial (GEP4, P38812); Protein UPS1, mitochondrial (UPS1, Q05776); Mitochondrial distribution and morphology protein 34 (MDM34, P53083); Phosphatidate cytidylyltransferase (CDS1, P38221); Mitochondrial distribution and morphology protein 35 (MDM35, O60200); Maintenance of mitochondrial morphology protein 1 (MMM1, P41800); Mitochondrial distribution and morphology protein 10 (MDM10, P18409); Mitochondrial distribution and morphology protein 12 (MDM12, Q92328); Cardiolipin synthase (CMP-forming) (CRD1, Q07560); lipase Cldp1 (CENPK1137D_3078, N1P9W4); transacylase Taz1p (CENPK1137D_1833, N1NWI7)

Metabolites
(2E)-Hexadecenoyl-CoA; 1-MLCL(0:0/16:0/16:0/16:0); 1-palmitoylglycerol 3-phosphate; 2-MLCL(16:0/16:0/16:0/0:0); CDP-DG(10:0/18:1(11Z)); CDP-DG(18:1(11Z)/24:0); CL(10:0/18:1(11Z)/18:1(11Z)/24:0); Coenzyme A; Cytidine monophosphate; Cytidine triphosphate; Glycerol 3-phosphate; Glycerone phosphate; Hydrogen Ion; NADP; NADPH; PA(10:0/18:1(11Z)); PG(16:0/16:0); PGP(16:0/16:0); Palmityl-CoA; Phosphate; Pyrophosphate; Water

Description
The biosynthesis of cardiolipin (CL) begins in the endoplasmic reticulum. Glycerone phosphate interacts with an NADPH resulting in the release of NADP and glycerol 3-phosphate. Glycerol 3-phosphate reacts with glycerol-3-phosphate O-acyltransferase resulting in the release of 1-acyl-sn-glycerol 3-phosphate (lysophosphatidic acid or LysoPA). The resulting compound reacts with an acyl-CoA via lysophosphatidate acyltransferase, resulting in the release of a phosphatidic acid (PA or 1,2-diacyl-sn-glycerol 3-phosphate). Phosphatidic acid is transported to the mitochondrial outer membrane. Once in, it gets transported into the mitochondrial inner membrane. The phosphatidic acid reacts with cytidine triphosphate through a phosphatidate cytidyltransferase resulting in the release of a CDP-diacylglycerol (CDP-DG). The resulting compound reacts with a glycerol 3-phosphate through a CDP-diacylglycerol-glycerol-3-phosphate 3-phosphatidyltransferase resulting in the release of cytidine monophosphate and phosphatidylglycerophosphate (PGP). PGP reacts with phosphatidylglycerophosphatase GEP4 resulting in the release of phosphatidylglycerol (PG). PG reacts with a CDP-DG through a cardiolipin synthase resulting in the release of CL and cytidine monophosphate. Cardiolipin remodelling begins with the removal of an acyl chain to form 1-monolysocardiolipin (1-MLCL) via the lipase Cld1p. This is followed by the enzyme Taz1p transferring an acyl chain from a phospholipid (e.g. phosphatidylcholine) to reform cardiolipin.

References
PMID 8196651, PMID 7961476, PMID 15210723, PMID 7476212, PMID 8789261, PMID 9169874, PMID 11544256, PMID 8196765, PMID 24374639, PMID 7608137, PMID 1332308, PMID 8972579, PMID 8203164